N-Glycan biosynthesis in Saccharomyces cerevisiae S288C
Subsystem of The Consensus Genome-Scale Metabolic Model of Yeast (kaistsystemsbiology/MEResource), a genome-scale metabolic model of Saccharomyces cerevisiae S288C. It holds 20 reactions and 17 genes.
The model file names no subsystems; reactions are grouped by the subsystem or pathway that their identifiers have in BiGG, VMH, KEGG or MetaCyc, so a group may be only a fragment of its pathway.

1. dolichol phosphate transport (r_1748)
   dolichyl phosphate [cytoplasm] <-> dolichyl phosphate [endoplasmic reticulum]

2. UDP-N-acetyl-D-glucosamine:dolichyl-phosphate N-acetyl-D-glucosamine phosphotransferase (r_4170), EC 2.7.8.15
   dolichyl phosphate + UDP-N-acetyl-alpha-D-glucosamine <-> N-Acetyl-D-glucosaminyldiphosphodolichol + UMP  (endoplasmic reticulum)
   Genes: ALG7

3. UDP-N-acetylglucosamine transferase subunit ALG14 (Asparagine-linked glycosylation protein 14) (r_4159), EC 2.4.1.141
   UDP-N-acetyl-alpha-D-glucosamine + N-Acetyl-D-glucosaminyldiphosphodolichol <-> H+ + UDP + N,N'-Chitobiosyldiphosphodolichol  (endoplasmic reticulum)
   Genes: ALG14 and ALG13

4. Dolichyl-diphosphate phosphohydrolase (r_4250), EC 3.6.1.43
   H+ + H2O + Dolichyl diphosphate <-> dolichyl phosphate + phosphate  (endoplasmic reticulum)
   Genes: CAX4

5. dolichyl beta-D-glucosyl phosphate:D-Glc-alpha-(1->3)-D-Glc-alpha-(1->3)-D-Man-alpha-(1->2)-D-Man-alpha-(1->2)-D-Man-alpha-(1->3)-[D-Man-alpha-(1->2)-D-Man-alpha-(1->3)-[D-Man-alpha-(1->2)-D-Man-alpha-(1->6)]-D-Man-alpha-(1->6)]-D-Man-beta-(1->4)-D-GlcNAc-beta-(1->4)-D-GlcNAc-diphosphodolichol alpha-1,2-glucosyltransferase (r_4253), EC 2.4.1.256
   H+ + Dolichyl beta-D-glucosyl phosphate + G10599 <-> dolichyl phosphate + G00008  (endoplasmic reticulum)
   Genes: DIE2

6. Alpha-1,2-mannosyltransferase ALG9 (EC 2.4.1.259) (EC 2.4.1.261) (Asparagine-linked glycosylation protein 9) (Dol-P-Man:Man(6)GlcNAc(2)-PP-Dol alpha-1,2-mannosyltransferase) (Dol-P-Man:Man(8)GlcNAc(2)-PP-Dol alpha-1,2-mannosyltransferase) (r_4313)
   dolichyl D-mannosyl phosphate + G10595 <-> dolichyl phosphate + G10596  (endoplasmic reticulum)
   Genes: ALG9

7. Alpha-1,2-mannosyltransferase ALG9 (EC 2.4.1.259) (EC 2.4.1.261) (Asparagine-linked glycosylation protein 9) (Dol-P-Man:Man(6)GlcNAc(2)-PP-Dol alpha-1,2-mannosyltransferase) (Dol-P-Man:Man(8)GlcNAc(2)-PP-Dol alpha-1,2-mannosyltransferase) (r_4314)
   dolichyl D-mannosyl phosphate + G10597 <-> dolichyl phosphate + G00007  (endoplasmic reticulum)
   Genes: ALG9

8. Dol-P-Man:Man(7)GlcNAc(2)-PP-Dol alpha-1,6-mannosyltransferase (EC 2.4.1.260) (Asparagine-linked glycosylation protein 12) (Dolichyl-P-Man:Man(7)GlcNAc(2)-PP-dolichyl-alpha-1,6-mannosyltransferase) (Extracellular mutant protein 39) (Mannosyltransferase ALG12) (r_4316)
   dolichyl D-mannosyl phosphate + G10596 <-> dolichyl phosphate + G10597  (endoplasmic reticulum)
   Genes: ALG12

9. dolichyl beta-D-glucosyl phosphate:D-Man-alpha-(1->2)-D-Man-alpha-(1->2)-D-Man-alpha-(1->3)-[D-Man-alpha-(1->2)-D-Man-alpha-(1->3)-[D-Man-alpha-(1->2)-D-Man-alpha-(1->6)]-D-Man-alpha-(1->6)]-D-Man-beta-(1->4)-D-GlcNAc-beta-(1->4)-D-GlcNAc-diphosphodolichol alpha-1,3-glucosyltransferase (r_4320), EC 2.4.1.267
   H+ + Dolichyl beta-D-glucosyl phosphate + G00007 <-> dolichyl phosphate + G10598  (endoplasmic reticulum)
   Genes: ALG6

10. dolichyl beta-D-glucosyl phosphate:D-Glc-alpha-(1->3)-D-Man-alpha-(1->2)-D-Man-alpha-(1->2)-D-Man-alpha-(1->3)-[D-Man-alpha-(1->2)-D-Man-alpha-(1->3)-[D-Man-alpha-(1->2)-D-Man-alpha-(1->6)]-D-Man-alpha-(1->6)]-D-Man-beta-(1->4)-D-GlcNAc-beta-(1->4)-D-GlcNAc-diphosphodolichol alpha-1,3-glucosyltransferase (r_4321), EC 2.4.1.265
   H+ + Dolichyl beta-D-glucosyl phosphate + G10598 <-> dolichyl phosphate + G10599  (endoplasmic reticulum)
   Genes: ALG8

11. UDPglucose:dolichyl-phosphate beta-D-glucosyltransferase (r_4328), EC 2.4.1.117
   dolichyl phosphate + UDP-D-glucose <-> 2 H+ + UDP + Dolichyl beta-D-glucosyl phosphate  (endoplasmic reticulum)
   Genes: ALG5

12. Dolichyl-diphosphooligosaccharide--protein glycosyltransferase subunit STT3 (Oligosaccharyl transferase subunit STT3) (EC 2.4.99.18) (r_4240)
   Protein asparagine + G00008 <-> H+ + Dolichyl diphosphate + G00009  (endoplasmic reticulum)
   Genes: STT3

13. Mannosyl-oligosaccharide glucosidase (EC 3.2.1.106) (Processing A-glucosidase I) (Glucosidase I) (r_4241)
   H2O + G00009 <-> G00171 + D-glucose  (endoplasmic reticulum)
   Genes: CWH41

14. Glucosidase 2 subunit alpha (EC 3.2.1.84) (Alpha-glucosidase II subunit alpha) (Glucosidase II subunit alpha) (Reversal of TOR2 lethality protein 2) (r_4165)
   H2O + G00171 <-> D-glucose + G00010  (endoplasmic reticulum)
   Genes: ROT2

15. Glucosidase 2 subunit alpha (EC 3.2.1.84) (Alpha-glucosidase II subunit alpha) (Glucosidase II subunit alpha) (Reversal of TOR2 lethality protein 2) (r_4166)
   H2O + G00010 <-> D-glucose + G00011  (endoplasmic reticulum)
   Genes: ROT2

16. Endoplasmic reticulum mannosyl-oligosaccharide 1,2-alpha-mannosidase (EC 3.2.1.113) (ER alpha-1,2-mannosidase) (Man(9)-alpha-mannosidase) (r_4271), EC 3.2.1.-
   4 H2O + G00011 <-> G00012 + 4 D-mannose  (endoplasmic reticulum)
   Genes: MNS1 or MNL2

17. Alpha-1,3/1,6-mannosyltransferase ALG2 (EC 2.4.1.132) (EC 2.4.1.257) (Asparagine-linked glycosylation protein 2) (GDP-Man:Man(1)GlcNAc(2)-PP-Dol alpha-1,3-mannosyltransferase) (GDP-Man:Man(1)GlcNAc(2)-PP-dolichol mannosyltransferase) (GDP-Man:Man(2)GlcNAc(2)-PP-Dol alpha-1,6-mannosyltransferase) (r_4243)
   GDP-alpha-D-mannose + G00003 <-> H+ + GDP + G00004  (endoplasmic reticulum)
   Genes: ALG2

18. GDP-D-mannose:D-Man-alpha-(1->3)-D-Man-beta-(1->4)-D-GlcNAc-beta-(1->4)-D-GlcNAc-diphosphodolichol alpha-6-mannosyltransferase (r_4244), EC 2.4.1.132, 2.4.1.257
   GDP-alpha-D-mannose + G00004 <-> H+ + GDP + G00005  (endoplasmic reticulum)
   Genes: ALG2

19. GDP-mannose:glycolipid 1,2-alpha-D-mannosyltransferase (r_4310), EC 2.4.1.131
   2 GDP-alpha-D-mannose + G00005 <-> 2 H+ + 2 GDP + G10526  (endoplasmic reticulum)
   Genes: ALG11

20. GDP-mannose:glycolipid 1,2-alpha-D-mannosyltransferase (r_4311), EC 2.4.1.131
   2 GDP-alpha-D-mannose + G10526 <-> 2 H+ + 2 GDP + G00006  (endoplasmic reticulum)
   Genes: ALG11

Genes: ALG14, ALG13, ROT2, ALG7, STT3, CWH41, ALG2, CAX4, DIE2, MNS1, MNL2, ALG11, ALG9, ALG12, ALG6, ALG8, ALG5